Pathway: Quorum sensing - Burkholderia pseudomallei TSV202
KEGG pathway but02024
Organism: Burkholderia pseudomallei TSV202 (Prokaryotes > Bacteria > Betaproteobacteria > Burkholderia)
The steps and any description are KEGG's general ones. This genome's genes are matched to them by orthology.
Class: Cellular Processes > Cellular community - prokaryotes

## Interactions and regulation (reference wiring, genes placed by orthology)
- Key: -> activation, -| inhibition, => induced expression, =| repressed expression, --- binding, -+- dissociation, ..> indirect effect, -/- lost interaction, ... state change.
- X994_6240 [rhlI]/X994_5975 [rhlI] is linked to X994_6238 [solR] via N-Octanoyl-L-homoserine lactone
- X994_6238 [solR] => X994_6240 [rhlI]/X994_5975 [rhlI]; X994_5545 [cciI]; X994_5546 [cciR]
- X994_6238 [solR] ..> X994_5560 [zmpA]; X994_4055 [zmpB]; X994_2347 [aidA]
- X994_5545 [cciI] is linked to X994_5546 [cciR] via N-Hexanoyl-L-homoserine lactone
- X994_5546 [cciR] =| X994_6240 [rhlI]/X994_5975 [rhlI]; X994_5545 [cciI]; X994_5546 [cciR]
- X994_5546 [cciR] ..> X994_5560 [zmpA]; X994_4055 [zmpB]; X994_2347 [aidA]
- X994_1852 [crp] => X994_1911 [zur]
- X994_6238 [solR] => X994_1459 [qsmR]
- X994_1459 [qsmR] => flhC; X994_3390 [flhD]/X994_2822 [flhD]

## Genes
- hfq (X994_1063): RNA chaperone Hfq [K03666]
- hfq (X994_651): RNA chaperone Hfq [K03666]
- trpE (X994_3093): anthranilate synthase component I [K01657; EC 4.1.3.27]
- X994_3092: glutamine amidotransferase of anthranilate synthase/aminodeoxychorismate synthase family protein [K01658; EC 4.1.3.27]
- X994_4135: metallo-beta-lactamase superfamily protein [K20257; EC 3.1.2.32]
- X994_6240: autoinducer synthetase family protein [K13061; EC 2.3.1.184]
- X994_5975: autoinducer synthetase family protein [K13061; EC 2.3.1.184]
- X994_4083: alpha/beta hydrolase family protein [K18100; EC 2.4.1.-]
- X994_5771: alpha/beta hydrolase family protein [K18100; EC 2.4.1.-]
- X994_4082: hypothetical protein [K18101; EC 2.4.1.-]
- X994_5772: hypothetical protein [K18101; EC 2.4.1.-]
- X994_4080: rhamnosyltransferase family protein [K12990; EC 2.4.1.-]
- X994_5774: glycosyltransferase like 2 family protein [K12990; EC 2.4.1.-]
- X994_4038: peptidase M23 family protein [K08642; EC 3.4.24.-]
- X994_3317: 3-deoxy-7-phosphoheptulonate synthase [K01626; EC 2.5.1.54]
- X994_5832: 3-deoxy-7-phosphoheptulonate synthase [K01626; EC 2.5.1.54]
- X994_3390: flagellar transcriptional activator family protein [K02403]
- X994_2822: flagellar transcriptional activator family protein [K02403]
- flhC (X994_2823): flagellar transcriptional regulator FlhC [K02402]
- X994_1560: hypothetical protein [K07667]
- X994_263: MASE1 family protein [K20263; EC 2.7.13.3]
- X994_6425: type IV secretory pathway, VirB3-like family protein [K20529]
- X994_6426: cagE, TrbE, VirB , component of type IV transporter system family protein [K20530; EC 7.4.2.8]
- X994_6428: putative trbJ-like protein [K20266]
- X994_6350: virB8 family protein [K20531]
- X994_6351: conjugal transfer family protein [K20532]
- X994_6352: bacterial conjugation TrbI-like family protein [K20533]
- X994_277: bacterial extracellular solute-binding family protein [K02055]
- X994_2554: bacterial extracellular solute-binding family protein [K02055]
- X994_4375: bacterial extracellular solute-binding family protein [K02055]
- X994_784: bacterial extracellular solute-binding family protein [K02055]
- X994_1423: bacterial extracellular solute-binding family protein [K02055]
- X994_5367: bacterial extracellular solute-binding family protein [K02055]
- X994_280: binding--dependent transport system inner membrane component family protein [K02053]
- X994_4374: binding--dependent transport system inner membrane component family protein [K02053]
- X994_4377: binding--dependent transport system inner membrane component family protein [K02053]
- X994_786: binding--dependent transport system inner membrane component family protein [K02053]
- X994_1424: binding--dependent transport system inner membrane component family protein [K02053]
- X994_1426: binding--dependent transport system inner membrane component family protein [K02053]
- X994_5369: binding--dependent transport system inner membrane component family protein [K02053]
- X994_279: binding--dependent transport system inner membrane component family protein [K02054]
- X994_785: binding--dependent transport system inner membrane component family protein [K02054]
- X994_5368: binding--dependent transport system inner membrane component family protein [K02054]
- X994_278: ABC transporter family protein [K02052]
- X994_4376: ABC transporter family protein [K02052]
- X994_787: ABC transporter family protein [K02052]
- X994_1427: ABC transporter family protein [K02052]
- X994_5366: ABC transporter family protein [K02052]
- X994_32: receptor ligand binding region family protein [K01999]
- X994_3764: receptor ligand binding region family protein [K01999]
- X994_2849: receptor ligand binding region family protein [K01999]
- X994_1530: periplasmic binding domain protein [K01999]
- X994_2617: periplasmic binding domain protein [K01999]
- braC (X994_4044): leucine-, isoleucine-, valine-, threonine-, and alanine-binding protein [K01999]
- X994_2683: periplasmic binding domain protein [K01999]
- X994_2688: receptor ligand binding region family protein [K01999]
- X994_2713: receptor ligand binding region family protein [K01999]
- X994_6284: periplasmic binding domain protein [K01999]
- X994_3854: receptor ligand binding region family protein [K01999]
- X994_915: receptor ligand binding region family protein [K01999]
- X994_1179: branched-chain amino acid transport system / permease component family protein [K01997]
- X994_2618: branched-chain amino acid transport system / permease component family protein [K01997]
- X994_4043: branched-chain amino acid transport system / permease component family protein [K01997]
- X994_2684: branched-chain amino acid transport system / permease component family protein [K01997]
- X994_2689: branched-chain amino acid transport system / permease component family protein [K01997]
- X994_1811: branched-chain amino acid transport system / permease component family protein [K01997]
- X994_1178: branched-chain amino acid transport system / permease component family protein [K01995]
- X994_2690: branched-chain amino acid transport system / permease component family protein [K01995]
- X994_1810: branched-chain amino acid transport system / permease component family protein [K01998]
- X994_4042: branched-chain amino acid transport system / permease component family protein [K01998]
- X994_2619: branched-chain amino acid transport system / permease component family protein [K01998]
- X994_2685: branched-chain amino acid transport system / permease component family protein [K01998]
- X994_2620: ABC transporter family protein [K01995]
- X994_4041: ABC transporter family protein [K01995]
- X994_2681: ABC transporter family protein [K01995]
- X994_1809: ABC transporter family protein [K01995]
- X994_1808: ABC transporter family protein [K01996]
- X994_1177: ABC transporter family protein [K01996]
- X994_4040: ABC transporter family protein [K01996]
- X994_2621: ABC transporter family protein [K01996]
- X994_2682: ABC transporter family protein [K01996]
- X994_2691: ABC transporter family protein [K01996]
- X994_6238: sigma-70, region 4 family protein [K19666]
- X994_5545: autoinducer synthetase family protein [K20250; EC 2.3.1.184]
- X994_5546: bacterial regulatory s, luxR family protein [K19731]
- X994_5560: thermolysin metallopeptidase, catalytic domain protein [K20273]
- X994_4055: peptidase propeptide and YPEB domain protein [K20274]
- X994_2347: inclusion body family protein [K20275]
- X994_1060: AMP-binding enzyme family protein [K01897; EC 6.2.1.3]
- X994_3112: AMP-binding enzyme family protein [K01897; EC 6.2.1.3]
- X994_1872: AMP-binding enzyme family protein [K01897; EC 6.2.1.3]
- X994_5047: AMP-binding enzyme family protein [K01897; EC 6.2.1.3]
- X994_1852: cyclic nucleotide-binding domain protein [K10914]
- X994_1911: ferric uptake regulator family protein [K09823]
- X994_1459: bacterial transcriptional regulator family protein [K20329]
- ribA (X994_6241): GTP cyclohydrolase II [K01497; EC 3.5.4.25]
- X994_6035: GTP cyclohydrolase II family protein [K01497; EC 3.5.4.25]
- X994_6034: WD domain, G-beta repeat family protein [K20332]
- X994_6032: sulfatase-modifying factor enzyme 1 family protein [K20333]
- ribD (X994_3536): riboflavin biosynthesis protein RibD [K11752; EC 3.5.4.26, 1.1.1.193]
- ribD (X994_6031): riboflavin biosynthesis protein RibD [K11752; EC 3.5.4.26, 1.1.1.193]
- X994_6038: efflux transporter, RND family, MFP subunit [K18306]
- X994_6037: acrB/AcrD/AcrF family protein [K18307]
- X994_973: efflux transporter, outer membrane factor (OMF) lipo, NodT family protein [K18139]
- X994_1920: efflux transporter, outer membrane factor (OMF) lipo, NodT family protein [K18139]
- X994_6036: efflux transporter, outer membrane factor (OMF) lipo, NodT family protein [K18139]
- X994_5158: efflux transporter, outer membrane factor (OMF) lipo, NodT family protein [K18139]
- X994_4914: bacterial extracellular solute-binding s, 5 Middle family protein [K15580]
- X994_4915: binding--dependent transport system inner membrane component family protein [K15581]
- X994_4916: binding--dependent transport system inner membrane component family protein [K15582]
- X994_4917: hypothetical protein [K15583]
- X994_4918: hypothetical protein [K10823]
- X994_6157: bacterial extracellular solute-binding s, 5 Middle family protein [K02035]
- X994_6168: bacterial extracellular solute-binding s, 5 Middle family protein [K02035]
- X994_6169: binding--dependent transport system inner membrane component family protein [K02033]
- X994_6170: binding--dependent transport system inner membrane component family protein [K02034]
- X994_6171: ABC transporter family protein [K02031]
- X994_6172: ABC transporter family protein [K02032]
- yidC (X994_2586): membrane protein insertase, YidC/Oxa1 family [K03217]
- X994_5099: subtilase family protein [K14645; EC 3.4.21.-]
- X994_6146: subtilase family protein [K14645; EC 3.4.21.-]
- secE (X994_2906): preprotein translocase, SecE subunit [K03073]
- secG (X994_1525): preprotein translocase, SecG subunit [K03075]
- secY (X994_2940): preprotein translocase, SecY subunit [K03076]
- yajC (X994_3285): preprotein translocase, YajC subunit [K03210]
- secA (X994_3133): preprotein translocase, SecA subunit [K03070; EC 7.4.2.8]
- ftsY (X994_2180): signal recognition particle-docking protein FtsY [K03110]
- secB (X994_2251): protein-export chaperone SecB [K03071]
- ffh (X994_3155): signal recognition particle protein [K03106; EC 3.6.5.4]
- X994_33: phospholipase C, phosphocholine-specific [K01114; EC 3.1.4.3]
- X994_1053: phosphoesterase family protein [K01114; EC 3.1.4.3]
- X994_3799: phosphoesterase family protein [K01114; EC 3.1.4.3]
- X994_4614: phospholipase C, phosphocholine-specific [K01114; EC 3.1.4.3]
- X994_2357: phospholipase C, phosphocholine-specific [K01114; EC 3.1.4.3]
- X994_5813: phosphoesterase family protein [K01114; EC 3.1.4.3]
